One subsystem of Clostridium_sp_M62 (aitorres2/Analysis-of-Metabolic-Interactions-in-a-Synthetic-Consortium-Including-Butyrogenic-Gut-Microbes), a genome-scale metabolic model of an organism or community that the file does not name: 4 reactions and 3 genes.

1. ATP:L-aspartate 4-phosphotransferase, EC 2.7.2.4
   ATP + L-Aspartate <=> ADP + 4-Phospho-L-aspartate  (cytosol)
   Genes: contig_34_49847_48648

2. L-Aspartate-4-semialdehyde:NADP+ oxidoreductase (phosphorylating), EC 1.2.1.11
   Phosphate + NADP + L-Aspartate4-semialdehyde <=> H+ + NADPH + 4-Phospho-L-aspartate  (cytosol)
   Genes: contig_4_189277_188270

3. O-phospho-L-homoserine phosphate-lyase (adding water;L-threonine-forming), EC 4.2.3.1
   H2O + O-Phospho-L-homoserine <=> Phosphate + L-Threonine  (cytosol)
   Genes: contig_36_118448_117003

4. O-Phospho-4-hydroxy-L-threonine phospho-lyase (adding water), EC 4.2.3.1
   H2O + 4-(Phosphonooxy)-threonine <=> Phosphate + 4-Hydroxy-L-threonine  (cytosol)
   Genes: contig_36_118448_117003

Subsystem: THRBIOSYN-GS